A KEGG organism pathway
Organism: Yersinia pestis A1122 (Prokaryotes > Bacteria > Enterobacteria > Yersinia) (part 2 of 2)
Derived from the reference map by orthology, which does not show that the pathway is active here.

## Further reactions
Precorrin 2 <=> Sirohydrochlorin. Precorrin 2 + NAD+ <=> Sirohydrochlorin + NADH + H+ (R03947, EC 1.3.1.76). Catalysed by uroporphyrin-III C-methyltransferase / precorrin-2 dehydrogenase / sirohydrochlorin ferrochelatase: cysG, A1122_09095.
Isocitrate <=> Glyoxylate. Isocitrate <=> Succinate + Glyoxylate (R00479, EC 4.1.3.1). Catalysed by isocitrate/methylisocitrate lyase: A1122_07230.
3-Phospho-D-glycerate <=> 3-Phosphonooxypyruvate. 3-Phospho-D-glycerate + NAD+ <=> 3-Phosphonooxypyruvate + NADH + H+ (R01513, EC 1.1.1.95). Catalysed by D-3-phosphoglycerate dehydrogenase / 2-oxoglutarate reductase: A1122_00440, A1122_20335.
Glycerone phosphate <=> Methylglyoxal. Glycerone phosphate <=> Methylglyoxal + Orthophosphate (R01016, EC 4.2.3.3). Catalysed by methylglyoxal synthase: mgsA (A1122_18725).
D-Ribose 5-phosphate <=> 5-Phospho-alpha-D-ribose 1-diphosphate. ATP + D-Ribose 5-phosphate <=> AMP + 5-Phospho-alpha-D-ribose 1-diphosphate (R01049, EC 2.7.6.1). Catalysed by ribose-phosphate pyrophosphokinase: A1122_16105.
L-Lysine <=> N6-Hydroxy-L-lysine. L-Lysine + Oxygen + NADPH + H+ <=> N6-Hydroxy-L-lysine + NADP+ + H2O (R00448, EC 1.14.13.59). Catalysed by lysine N6-hydroxylase: A1122_00010.
N6-Hydroxy-L-lysine <=> N6-Acetyl-N6-hydroxy-L-lysine. Acetyl-CoA + N6-Hydroxy-L-lysine <=> CoA + N6-Acetyl-N6-hydroxy-L-lysine (R03168, EC 2.3.1.102). Catalysed by acetyl CoA:N6-hydroxylysine acetyl transferase: A1122_00020.
N6-Acetyl-N6-hydroxy-L-lysine <=> N2-Citryl-N6-acetyl-N6-hydroxy-L-lysine. Citrate + N6-Acetyl-N6-hydroxy-L-lysine + ATP <=> N2-Citryl-N6-acetyl-N6-hydroxy-L-lysine + AMP + Diphosphate (R10090, EC 6.3.2.38). Catalysed by N2-citryl-N6-acetyl-N6-hydroxylysine synthase: A1122_00025, A1122_00030.
N2-Citryl-N6-acetyl-N6-hydroxy-L-lysine <=> Aerobactin. N2-Citryl-N6-acetyl-N6-hydroxy-L-lysine + N6-Acetyl-N6-hydroxy-L-lysine + ATP <=> Aerobactin + AMP + Diphosphate (R10091, EC 6.3.2.39). Catalysed by aerobactin synthase: A1122_00015.
L-Serine <=> O-Acetyl-L-serine. L-Serine + Acetyl-CoA <=> O-Acetyl-L-serine + CoA (R00586, EC 2.3.1.30). Catalysed by serine O-acetyltransferase: cysE (A1122_04800).
Hydrogen sulfide + O-Acetyl-L-serine <=> Acetate + L-Cysteine. O-Acetyl-L-serine + Hydrogen sulfide <=> L-Cysteine + Acetate (R00897, EC 2.5.1.47). Catalysed by cysteine synthase: A1122_05740, A1122_10220, A1122_11015.
L-Serine <=> 5,10-Methylenetetrahydromethanopterin. L-Serine + 5,6,7,8-Tetrahydromethanopterin <=> 5,10-Methylenetetrahydromethanopterin + Glycine + H2O (R09099, EC 2.1.2.1). Catalysed by glycine hydroxymethyltransferase: glyA.
2-Phospho-D-glycerate <=> 3-Phospho-D-glycerate (R01518, EC 5.4.2.11, 5.4.2.12). Catalysed by 2,3-bisphosphoglycerate-dependent phosphoglycerate mutase: gpmA (A1122_19535); 2,3-bisphosphoglycerate-independent phosphoglycerate mutase: A1122_04825; 2,3-bisphosphoglycerate-dependent phosphoglycerate mutase: A1122_02805.
alpha-D-Glucose 6-phosphate <=> beta-D-Fructose 6-phosphate (R02740, EC 5.3.1.9). Catalysed by glucose-6-phosphate isomerase: pgi.
4-Hydroxybenzoate <=> Phenol. 4-Hydroxybenzoate <=> Phenol + CO2 (R01238, EC 4.1.1.61). Catalysed by flavin prenyltransferase: A1122_12170.
Formate <=> CO2. Formate + NAD+ <=> H+ + CO2 + NADH (R00519, EC 1.17.1.9). Catalysed by formate dehydrogenase major subunit: A1122_05525, A1122_05530; formate dehydrogenase iron-sulfur subunit: A1122_05535; formate dehydrogenase subunit gamma: A1122_05540.
S-(Hydroxymethyl)glutathione <=> S-Formylglutathione. S-(Hydroxymethyl)glutathione + NAD+ <=> S-Formylglutathione + NADH + H+ (R06983, EC 1.1.1.284). Catalysed by S-(hydroxymethyl)glutathione dehydrogenase / alcohol dehydrogenase: alcohol dehydrogenase class III (A1122_18405).
S-Formylglutathione <=> Formate. S-Formylglutathione + H2O <=> Formate + Glutathione (R00527, EC 3.1.2.12). Catalysed by S-formylglutathione hydrolase: A1122_18410.
Formaldehyde <=> 5,10-Methylenetetrahydromethanopterin. 5,6,7,8-Tetrahydromethanopterin + Formaldehyde <=> 5,10-Methylenetetrahydromethanopterin + H2O (R08058, EC 4.2.1.147). Catalysed by 5,6,7,8-tetrahydromethanopterin hydro-lyase: A1122_13840.
D-Gluconic acid <=> 6-Phospho-D-gluconate. ATP + D-Gluconic acid <=> ADP + 6-Phospho-D-gluconate (R01737, EC 2.7.1.12). Catalysed by gluconokinase: A1122_06055, A1122_13415.
D-Gluconic acid <=> 2-Keto-D-gluconic acid. D-Gluconic acid + NADP+ <=> 2-Keto-D-gluconic acid + NADPH + H+ (R01739, EC 1.1.1.215). Catalysed by glyoxylate/hydroxypyruvate/2-ketogluconate reductase: A1122_05425.
2-Dehydro-3-deoxy-D-gluconate <=> (4S)-4,6-Dihydroxy-2,5-dioxohexanoate. 2-Dehydro-3-deoxy-D-gluconate + NAD+ <=> (4S)-4,6-Dihydroxy-2,5-dioxohexanoate + NADH + H+ (R01542, EC 1.1.1.127). Catalysed by 2-dehydro-3-deoxy-D-gluconate 5-dehydrogenase: A1122_00845, A1122_17260.
L-Aspartate 4-semialdehyde <=> (2S,4S)-4-Hydroxy-2,3,4,5-tetrahydrodipicolinate. L-Aspartate 4-semialdehyde + Pyruvate <=> (2S,4S)-4-Hydroxy-2,3,4,5-tetrahydrodipicolinate + H2O (R10147, EC 4.3.3.7). Catalysed by 4-hydroxy-tetrahydrodipicolinate synthase: A1122_10655.
L-2,4-Diaminobutanoate <=> 1,3-Diaminopropane. L-2,4-Diaminobutanoate <=> 1,3-Diaminopropane + CO2 (R07650, EC 4.1.1.86). Catalysed by L-2,4-diaminobutyrate decarboxylase: A1122_18260.
2-Oxohept-3-enedioate <=> 2,4-Dihydroxyhept-2-enedioate. 2-Oxohept-3-enedioate + H2O <=> 2,4-Dihydroxyhept-2-enedioate (R04132, EC 4.2.1.-). Catalysed by 2-oxo-hept-3-ene-1,7-dioate hydratase: A1122_17035.
3-Hydroxypimeloyl-CoA <=> 3-Oxopimeloyl-CoA. 3-Hydroxypimeloyl-CoA + NAD+ <=> 3-Oxopimeloyl-CoA + NADH + H+ (R05305, EC 1.1.1.35). Catalysed by 3-hydroxyacyl-CoA dehydrogenase / enoyl-CoA hydratase / 3-hydroxybutyryl-CoA epimerase: fadJ; 3-hydroxyacyl-CoA dehydrogenase / enoyl-CoA hydratase / 3-hydroxybutyryl-CoA epimerase / enoyl-CoA isomerase: fadB.
3-Oxopimeloyl-CoA <=> Glutaryl-CoA. 3-Oxopimeloyl-CoA + CoA <=> Glutaryl-CoA + Acetyl-CoA (R05586, EC 2.3.1.16). Catalysed by acetyl-CoA acyltransferase: fadA, fadI.
(S)-Allantoin <=> Allantoate. (S)-Allantoin + H2O <=> Allantoate (R02425, EC 3.5.2.5). Catalysed by allantoinase: A1122_12870.
Urea <=> HCO3- + Ammonia. Urea + 2 H2O <=> HCO3- + 2 Ammonia (R13420, EC 3.5.1.5). Catalysed by urease subunit alpha: ureC (A1122_12755); urease subunit beta: ureB (A1122_12760); urease subunit gamma: ureA (A1122_12765).
Ammonia <=> L-Glutamine. ATP + L-Glutamate + Ammonia <=> ADP + Orthophosphate + L-Glutamine (R00253, EC 6.3.1.2). Catalysed by glutamine synthetase: glnA (A1122_05030).
Allantoate <=> (S)-Ureidoglycine. Allantoate + H2O <=> (S)-Ureidoglycine + Ammonia + CO2 (R02423, EC 3.5.3.9). Catalysed by allantoate deiminase: A1122_09730.
Dimethyl sulfide <=> Dimethyl sulfoxide. Dimethyl sulfide + Menaquinone + H2O <=> Dimethyl sulfoxide + Menaquinol (R09501, EC 1.8.5.3). Catalysed by anaerobic dimethyl sulfoxide reductase subunit A: A1122_09310, A1122_11155; anaerobic dimethyl sulfoxide reductase subunit B: A1122_09315, A1122_11150; anaerobic dimethyl sulfoxide reductase subunit C: A1122_09320, A1122_11145.
3'-Phosphoadenylyl sulfate <=> Adenylyl sulfate. 3'-Phosphoadenylyl sulfate + H2O <=> Adenylyl sulfate + Orthophosphate (R00508, EC 3.1.3.7). Catalysed by 3'(2'), 5'-bisphosphate nucleotidase: A1122_08250.
Thiosulfate <=> Sulfite. Thiosulfate + Cyanide ion <=> Sulfite + Thiocyanate (R01931, EC 2.8.1.1). Catalysed by thiosulfate/3-mercaptopyruvate sulfurtransferase: A1122_19860; thiosulfate sulfurtransferase: glpE (A1122_04535).
Parapyruvate <=> Pyruvate. Parapyruvate <=> 2 Pyruvate (R00008, EC 4.1.3.17). Catalysed by 4-hydroxy-4-methyl-2-oxoglutarate aldolase: A1122_04725.
D-Glucose 1-phosphate <=> UDP-glucose. UTP + D-Glucose 1-phosphate <=> Diphosphate + UDP-glucose (R00289, EC 2.7.7.9). Catalysed by UTP--glucose-1-phosphate uridylyltransferase: A1122_18200, A1122_18205.
UDP-glucose <=> UDP-glucuronate. UDP-glucose + H2O + 2 NAD+ <=> UDP-glucuronate + 2 NADH + 2 H+ (R00286, EC 1.1.1.22). Catalysed by UDPglucose 6-dehydrogenase: A1122_15280.
4-Carboxy-4-hydroxy-2-oxoadipate <=> Pyruvate + Oxaloacetate. 4-Carboxy-4-hydroxy-2-oxoadipate <=> Oxaloacetate + Pyruvate (R00350, EC 4.1.3.17). Catalysed by 4-hydroxy-4-methyl-2-oxoglutarate aldolase: A1122_04725.
O-Phospho-L-serine <=> L-Serine. O-Phospho-L-serine + H2O <=> L-Serine + Orthophosphate (R00582, EC 3.1.3.3). Catalysed by phosphoserine phosphatase: serB (A1122_02870).
(R)-Lactate <=> Pyruvate. (R)-Lactate + NAD+ <=> Pyruvate + NADH + H+ (R00704, EC 1.1.1.28). Catalysed by D-lactate dehydrogenase (quinone): A1122_19775; D-lactate dehydrogenase: A1122_14500.
Ethanol <=> Acetaldehyde. Ethanol + NAD+ <=> Acetaldehyde + NADH + H+ (R00754, EC 1.1.1.1). Catalysed by S-(hydroxymethyl)glutathione dehydrogenase / alcohol dehydrogenase: alcohol dehydrogenase class III; acetaldehyde dehydrogenase / alcohol dehydrogenase: A1122_15255.
D-Fructose 1-phosphate <=> Glycerone phosphate. D-Fructose 1-phosphate <=> Glycerone phosphate + D-Glyceraldehyde (R02568, EC 4.1.2.13). Catalysed by fructose-bisphosphate aldolase, class II: A1122_00405, A1122_06025.
D-Glucose 1-phosphate <=> alpha-D-Glucose. D-Glucose 1-phosphate + H2O <=> alpha-D-Glucose + Orthophosphate (R00947, EC 3.1.3.10). Catalysed by glucose-1-phosphatase: A1122_05020.
alpha-D-Glucose <=> beta-D-Glucose (R01602, EC 5.1.3.3). Catalysed by aldose 1-epimerase: galM (A1122_19545).
beta-D-Glucose <=> beta-D-Glucose 6-phosphate. ATP + beta-D-Glucose <=> ADP + beta-D-Glucose 6-phosphate (R01600, EC 2.7.1.2). Catalysed by glucokinase: glk (A1122_11095).
alpha-D-Glucose <=> alpha-D-Glucose 6-phosphate. ATP + alpha-D-Glucose <=> ADP + alpha-D-Glucose 6-phosphate (R01786, EC 2.7.1.2). Catalysed by glucokinase: glk.
D-Glucose 1-phosphate <=> alpha-D-Glucose 6-phosphate (R00959, EC 5.4.2.2). Catalysed by phosphoglucomutase: A1122_12645.
Butanal <=> Butanoyl-CoA. Butanal + CoA + NAD+ <=> Butanoyl-CoA + NADH + H+ (R01172, EC 1.2.1.10). Catalysed by acetaldehyde dehydrogenase / alcohol dehydrogenase: A1122_15255.
Butanoyl-CoA <=> Crotonoyl-CoA. Butanoyl-CoA + NAD+ <=> Crotonoyl-CoA + NADH + H+ (R01171, EC 1.3.1.44). Catalysed by enoyl-[acyl-carrier protein] reductase / trans-2-enoyl-CoA reductase (NAD+): A1122_05295.
myo-Inositol <=> 2,4,6/3,5-Pentahydroxycyclohexanone. myo-Inositol + NAD+ <=> 2,4,6/3,5-Pentahydroxycyclohexanone + NADH + H+ (R01183, EC 1.1.1.18). Catalysed by myo-inositol 2-dehydrogenase / D-chiro-inositol 1-dehydrogenase: A1122_13215, A1122_13220.
2,4,6/3,5-Pentahydroxycyclohexanone <=> 3D-3,5/4-Trihydroxycyclohexane-1,2-dione. 2,4,6/3,5-Pentahydroxycyclohexanone <=> 3D-3,5/4-Trihydroxycyclohexane-1,2-dione + H2O (R02782, EC 4.2.1.44). Catalysed by inosose dehydratase: A1122_13185.
3D-3,5/4-Trihydroxycyclohexane-1,2-dione <=> 5-Deoxy-D-glucuronate. 3D-3,5/4-Trihydroxycyclohexane-1,2-dione + H2O <=> 5-Deoxy-D-glucuronate (R08603, EC 3.7.1.22). Catalysed by 3D-(3,5/4)-trihydroxycyclohexane-1,2-dione acylhydrolase (decyclizing): A1122_13225.
5-Deoxy-D-glucuronate <=> 2-Deoxy-5-keto-D-gluconic acid (R08503, EC 5.3.1.30). Catalysed by 5-deoxy-glucuronate isomerase: A1122_13180.
2-Deoxy-5-keto-D-gluconic acid <=> 2-Deoxy-5-keto-D-gluconic acid 6-phosphate. 2-Deoxy-5-keto-D-gluconic acid + ATP <=> 2-Deoxy-5-keto-D-gluconic acid 6-phosphate + ADP (R05661, EC 2.7.1.92). Catalysed by 5-dehydro-2-deoxygluconokinase: A1122_13190.
Benzoyl phosphate <=> Benzoate. Benzoyl phosphate + H2O <=> Benzoate + Orthophosphate (R01421, EC 3.6.1.7). Catalysed by acylphosphatase: A1122_18700.
D-Glucuronate <=> D-Fructuronate (R01482, EC 5.3.1.12). Catalysed by glucuronate isomerase: A1122_02175.
Pyridoxamine <=> Pyridoxal. Pyridoxamine + H2O + Oxygen <=> Pyridoxal + Ammonia + Hydrogen peroxide (R01710, EC 1.4.3.5). Catalysed by pyridoxamine 5'-phosphate oxidase: A1122_14290.
Pyridoxine <=> Pyridoxal. Pyridoxine + Oxygen <=> Pyridoxal + Hydrogen peroxide (R01711, EC 1.4.3.5). Catalysed by pyridoxamine 5'-phosphate oxidase: A1122_14290.
L-Homoserine <=> O-Phospho-L-homoserine. ATP + L-Homoserine <=> ADP + O-Phospho-L-homoserine (R01771, EC 2.7.1.39). Catalysed by homoserine kinase: A1122_02780.
O-Phospho-L-homoserine <=> L-Threonine. O-Phospho-L-homoserine + H2O <=> L-Threonine + Orthophosphate (R01466, EC 4.2.3.1). Catalysed by threonine synthase: A1122_02775.
L-Threonine <=> Glycine. L-Threonine <=> Glycine + Acetaldehyde (R00751, EC 4.1.2.48). Catalysed by threonine aldolase: A1122_18905.
L-Homoserine <=> L-Aspartate 4-semialdehyde. L-Homoserine + NAD+ <=> L-Aspartate 4-semialdehyde + NADH + H+ (R01773, EC 1.1.1.3). Catalysed by bifunctional aspartokinase / homoserine dehydrogenase 1: thrA; bifunctional aspartokinase / homoserine dehydrogenase 2: metL.
L-Homoserine <=> L-Aspartate 4-semialdehyde. L-Homoserine + NADP+ <=> L-Aspartate 4-semialdehyde + NADPH + H+ (R01775, EC 1.1.1.3). Catalysed by bifunctional aspartokinase / homoserine dehydrogenase 1: thrA; bifunctional aspartokinase / homoserine dehydrogenase 2: metL.
L-Homoserine <=> O-Succinyl-L-homoserine. Succinyl-CoA + L-Homoserine <=> CoA + O-Succinyl-L-homoserine (R01777, EC 2.3.1.46). Catalysed by homoserine O-succinyltransferase/O-acetyltransferase: A1122_07220.
Pectin <=> Pectate. Pectin + n H2O <=> n Methanol + Pectate (R02362, EC 3.1.1.11). Catalysed by pectinesterase: A1122_02980.
Pectate <=> 4-(4-Deoxy-alpha-D-gluc-4-enuronosyl)-D-galacturonate. Pectate <=> 4-(4-Deoxy-alpha-D-gluc-4-enuronosyl)-D-galacturonate + Pectate (R02361, EC 4.2.2.2, 4.2.2.9). Catalysed by pectate lyase: A1122_05850; pectate disaccharide-lyase: A1122_17265.
4-(4-Deoxy-alpha-D-gluc-4-enuronosyl)-D-galacturonate <=> 5-Dehydro-4-deoxy-D-glucuronate. 4-(4-Deoxy-alpha-D-gluc-4-enuronosyl)-D-galacturonate <=> 2 5-Dehydro-4-deoxy-D-glucuronate (R04382, EC 4.2.2.6). Catalysed by oligogalacturonide lyase: A1122_17315.
L-Rhamnose <=> L-Rhamnulose (R02437, EC 5.3.1.14). Catalysed by L-rhamnose isomerase: A1122_03495.
L-Rhamnulose <=> L-Rhamnulose 1-phosphate. ATP + L-Rhamnulose <=> ADP + L-Rhamnulose 1-phosphate (R03014, EC 2.7.1.5). Catalysed by rhamnulokinase: rhaB (A1122_03490).
L-Rhamnulose 1-phosphate <=> (S)-Lactaldehyde + Glycerone phosphate. L-Rhamnulose 1-phosphate <=> Glycerone phosphate + (S)-Lactaldehyde (R02263, EC 4.1.2.19). Catalysed by rhamnulose-1-phosphate aldolase: A1122_03500.
2,4-Diketo-3-deoxy-L-fuconate <=> (S)-Lactate. 2,4-Diketo-3-deoxy-L-fuconate + H2O <=> (S)-Lactate + Pyruvate (R10691, EC 3.7.1.26). Catalysed by 2,4-didehydro-3-deoxy-L-rhamnonate hydrolase: A1122_18065.
D-Mannonate <=> D-Fructuronate. D-Mannonate + NAD+ <=> D-Fructuronate + NADH + H+ (R02454, EC 1.1.1.57). Catalysed by fructuronate reductase: A1122_20305.
4-Hydroxyphenylacetate <=> 3,4-Dihydroxyphenylacetate. 4-Hydroxyphenylacetate + Oxygen + NADH + H+ <=> 3,4-Dihydroxyphenylacetate + NAD+ + H2O (R02698, EC 1.14.14.9). Catalysed by 4-hydroxyphenylacetate 3-monooxygenase: A1122_17020; flavin reductase (NADH): A1122_17015.
N-Succinyl-LL-2,6-diaminoheptanedioate <=> LL-2,6-Diaminoheptanedioate. N-Succinyl-LL-2,6-diaminoheptanedioate + H2O <=> Succinate + LL-2,6-Diaminoheptanedioate (R02734, EC 3.5.1.18). Catalysed by succinyl-diaminopimelate desuccinylase: A1122_10700.
LL-2,6-Diaminoheptanedioate <=> meso-2,6-Diaminoheptanedioate (R02735, EC 5.1.1.7). Catalysed by diaminopimelate epimerase: dapF (A1122_06610).
meso-2,6-Diaminoheptanedioate <=> L-Lysine. meso-2,6-Diaminoheptanedioate <=> L-Lysine + CO2 (R00451, EC 4.1.1.20). Catalysed by diaminopimelate decarboxylase: A1122_01060.
Oxamate + Carbamoyl phosphate <=> Oxalureate. Carbamoyl phosphate + Oxamate <=> Orthophosphate + Oxalureate (R02937, EC 2.1.3.5). Catalysed by oxamate carbamoyltransferase: A1122_09675.
D-Fructose <=> D-Fructose 1-phosphate. Protein N(pi)-phospho-L-histidine + D-Fructose <=> Protein histidine + D-Fructose 1-phosphate (R03232, EC 2.7.1.202). Catalysed by fructose PTS system EIIBC or EIIC component: A1122_20390.
2-Carboxy-2,5-dihydro-5-oxofuran-2-acetate <=> 2-Oxo-2,3-dihydrofuran-5-acetate. 2-Carboxy-2,5-dihydro-5-oxofuran-2-acetate <=> 2-Oxo-2,3-dihydrofuran-5-acetate + CO2 (R03470, EC 4.1.1.44). Catalysed by 4-carboxymuconolactone decarboxylase: A1122_07665, A1122_16185.
D-Allose 6-phosphate <=> D-Allulose 6-phosphate (R09030, EC 5.3.1.6). Catalysed by ribose 5-phosphate isomerase B: A1122_09165.
7-Methyl-3-oxo-6-octenoyl-CoA <=> 5-Methylhex-4-enoyl-CoA + Acetyl-CoA. 7-Methyl-3-oxo-6-octenoyl-CoA + CoA <=> 5-Methylhex-4-enoyl-CoA + Acetyl-CoA (R08091, EC 2.3.1.16). Catalysed by acetyl-CoA acyltransferase: fadA, fadI.
(2E)-5-Methylhexa-2,4-dienoyl-CoA <=> 3-Hydroxy-5-methylhex-4-enoyl-CoA. (2E)-5-Methylhexa-2,4-dienoyl-CoA + H2O <=> 3-Hydroxy-5-methylhex-4-enoyl-CoA (R08093, EC 4.2.1.17). Catalysed by 3-hydroxyacyl-CoA dehydrogenase / enoyl-CoA hydratase / 3-hydroxybutyryl-CoA epimerase: fadJ; 3-hydroxyacyl-CoA dehydrogenase / enoyl-CoA hydratase / 3-hydroxybutyryl-CoA epimerase / enoyl-CoA isomerase: fadB.
3-Hydroxy-5-methylhex-4-enoyl-CoA <=> 5-Methyl-3-oxo-4-hexenoyl-CoA. 3-Hydroxy-5-methylhex-4-enoyl-CoA + NAD+ <=> 5-Methyl-3-oxo-4-hexenoyl-CoA + NADH + H+ (R08094, EC 1.1.1.35). Catalysed by 3-hydroxyacyl-CoA dehydrogenase / enoyl-CoA hydratase / 3-hydroxybutyryl-CoA epimerase: fadJ; 3-hydroxyacyl-CoA dehydrogenase / enoyl-CoA hydratase / 3-hydroxybutyryl-CoA epimerase / enoyl-CoA isomerase: fadB.
5-Methyl-3-oxo-4-hexenoyl-CoA <=> 3-Methylcrotonyl-CoA. 5-Methyl-3-oxo-4-hexenoyl-CoA + CoA <=> 3-Methylcrotonyl-CoA + Acetyl-CoA (R08095, EC 2.3.1.16). Catalysed by acetyl-CoA acyltransferase: fadA, fadI.
O-Phospho-L-serine <=> 3-Phosphonooxypyruvate. O-Phospho-L-serine + 2-Oxoglutarate <=> 3-Phosphonooxypyruvate + L-Glutamate (R04173, EC 2.6.1.52). Catalysed by phosphoserine aminotransferase: A1122_19070.
2,3,4,5-Tetrahydrodipicolinate <=> (2S,4S)-4-Hydroxy-2,3,4,5-tetrahydrodipicolinate. 2,3,4,5-Tetrahydrodipicolinate + NAD+ + H2O <=> (2S,4S)-4-Hydroxy-2,3,4,5-tetrahydrodipicolinate + NADH + H+ (R04198, EC 1.17.1.8). Catalysed by 4-hydroxy-tetrahydrodipicolinate reductase: A1122_02685.
2,3,4,5-Tetrahydrodipicolinate <=> (2S,4S)-4-Hydroxy-2,3,4,5-tetrahydrodipicolinate. 2,3,4,5-Tetrahydrodipicolinate + NADP+ + H2O <=> (2S,4S)-4-Hydroxy-2,3,4,5-tetrahydrodipicolinate + NADPH + H+ (R04199, EC 1.17.1.8). Catalysed by 4-hydroxy-tetrahydrodipicolinate reductase: A1122_02685.
Protoanemonin <=> cis-Acetylacrylate. Protoanemonin + H2O <=> cis-Acetylacrylate (R05510, EC 3.1.1.45). Catalysed by carboxymethylenebutenolidase: A1122_06910.
2,3,4,5-Tetrahydrodipicolinate <=> N-Succinyl-2-L-amino-6-oxoheptanedioate. Succinyl-CoA + 2,3,4,5-Tetrahydrodipicolinate + H2O <=> CoA + N-Succinyl-2-L-amino-6-oxoheptanedioate (R04365, EC 2.3.1.117). Catalysed by 2,3,4,5-tetrahydropyridine-2,6-dicarboxylate N-succinyltransferase: dapD (A1122_20815).
N-Succinyl-LL-2,6-diaminoheptanedioate <=> N-Succinyl-2-L-amino-6-oxoheptanedioate. N-Succinyl-LL-2,6-diaminoheptanedioate + 2-Oxoglutarate <=> N-Succinyl-2-L-amino-6-oxoheptanedioate + L-Glutamate (R04475, EC 2.6.1.17). Catalysed by acetylornithine/N-succinyldiaminopimelate aminotransferase: argD (A1122_04285).
cis-4-Carboxymethylenebut-2-en-4-olide <=> 2-Maleylacetate. cis-4-Carboxymethylenebut-2-en-4-olide + H2O <=> 2-Maleylacetate (R03893, EC 3.1.1.45). Catalysed by carboxymethylenebutenolidase: A1122_06910.
trans-3-Chloro-2-propene-1-ol <=> trans-3-Chloroallyl aldehyde. trans-3-Chloro-2-propene-1-ol + NAD+ <=> trans-3-Chloroallyl aldehyde + NADH + H+ (R05233, EC 1.1.1.1). Catalysed by S-(hydroxymethyl)glutathione dehydrogenase / alcohol dehydrogenase: alcohol dehydrogenase class III; acetaldehyde dehydrogenase / alcohol dehydrogenase: A1122_15255.
cis-3-Chloro-2-propene-1-ol <=> cis-3-Chloroallyl aldehyde. cis-3-Chloro-2-propene-1-ol + NAD+ <=> cis-3-Chloroallyl aldehyde + NADH + H+ (R05234, EC 1.1.1.1). Catalysed by S-(hydroxymethyl)glutathione dehydrogenase / alcohol dehydrogenase: alcohol dehydrogenase class III; acetaldehyde dehydrogenase / alcohol dehydrogenase: A1122_15255.
Benzoylacetyl-CoA <=> Benzoyl-CoA. Benzoylacetyl-CoA + CoA <=> Benzoyl-CoA + Acetyl-CoA (R05506, EC 2.3.1.16). Catalysed by acetyl-CoA acyltransferase: fadA, fadI.
cis-2-Chloro-4-carboxymethylenebut-2-en-1,4-olide <=> 2-Chloromaleylacetate. cis-2-Chloro-4-carboxymethylenebut-2-en-1,4-olide + H2O <=> 2-Chloromaleylacetate (R05511, EC 3.1.1.45). Catalysed by carboxymethylenebutenolidase: A1122_06910.
trans-4-Carboxymethylenebut-2-en-4-olide <=> 2-Maleylacetate. trans-4-Carboxymethylenebut-2-en-4-olide + H2O <=> 2-Maleylacetate (R06838, EC 3.1.1.45). Catalysed by carboxymethylenebutenolidase: A1122_06910.
D-Mannonate <=> 2-Dehydro-3-deoxy-D-gluconate. D-Mannonate <=> 2-Dehydro-3-deoxy-D-gluconate + H2O (R05606, EC 4.2.1.8). Catalysed by mannonate dehydratase: A1122_20310.
2,5-Dichloro-carboxymethylenebut-2-en-4-olide <=> 2,5-Dichloro-4-oxohex-2-enedioate. 2,5-Dichloro-carboxymethylenebut-2-en-4-olide + H2O <=> 2,5-Dichloro-4-oxohex-2-enedioate (R06835, EC 3.1.1.45). Catalysed by carboxymethylenebutenolidase: A1122_06910.
1-Hydroxymethylnaphthalene <=> 1-Naphthaldehyde. 1-Hydroxymethylnaphthalene + NAD+ <=> 1-Naphthaldehyde + NADH + H+ (R06917, EC 1.1.1.1). Catalysed by S-(hydroxymethyl)glutathione dehydrogenase / alcohol dehydrogenase: alcohol dehydrogenase class III; acetaldehyde dehydrogenase / alcohol dehydrogenase: A1122_15255.
(2-Naphthyl)methanol <=> 2-Naphthaldehyde. (2-Naphthyl)methanol + NAD+ <=> 2-Naphthaldehyde + NADH + H+ (R06927, EC 1.1.1.1). Catalysed by S-(hydroxymethyl)glutathione dehydrogenase / alcohol dehydrogenase: alcohol dehydrogenase class III; acetaldehyde dehydrogenase / alcohol dehydrogenase: A1122_15255.
Trinitrotoluene <=> 4-Hydroxylamino-2,6-dinitrotoluene. Trinitrotoluene + 2 NADPH + 2 H+ <=> 4-Hydroxylamino-2,6-dinitrotoluene + 2 NADP+ + H2O (R08014, EC 1.-.-.-). Catalysed by N-ethylmaleimide reductase: A1122_14245.
Trinitrotoluene <=> 4-Hydroxylamino-2,6-dinitrotoluene. Trinitrotoluene + 2 NADH + 2 H+ <=> 4-Hydroxylamino-2,6-dinitrotoluene + 2 NAD+ + H2O (R08017, EC 1.-.-.-). Catalysed by N-ethylmaleimide reductase: A1122_14245.
Trinitrotoluene <=> 2-Hydroxylamino-4,6-dinitrotoluene. Trinitrotoluene + 2 NADH + 2 H+ <=> 2-Hydroxylamino-4,6-dinitrotoluene + 2 NAD+ + H2O (R08042, EC 1.-.-.-). Catalysed by N-ethylmaleimide reductase: A1122_14245.
5-Fluoromuconolactone <=> 2-Maleylacetate. 5-Fluoromuconolactone + H2O <=> 2-Maleylacetate + Hydrofluoric acid (R08120, EC 3.1.1.45). Catalysed by carboxymethylenebutenolidase: A1122_06910.
4-Fluoromuconolactone <=> 2-Maleylacetate. 4-Fluoromuconolactone + H2O <=> 2-Maleylacetate + Hydrofluoric acid (R08121, EC 3.1.1.45). Catalysed by carboxymethylenebutenolidase: A1122_06910.
L-Fuconate <=> 2-Dehydro-3-deoxy-L-fuconate. L-Fuconate <=> 2-Dehydro-3-deoxy-L-fuconate + H2O (R03688, EC 4.2.1.68). Catalysed by L-fuconate dehydratase: A1122_18060.
2-Dehydro-3-deoxy-L-fuconate <=> 2,4-Diketo-3-deoxy-L-fuconate. 2-Dehydro-3-deoxy-L-fuconate + NAD+ <=> 2,4-Diketo-3-deoxy-L-fuconate + NADH + H+ (R10690, EC 1.1.1.434). Catalysed by 2-dehydro-3-deoxy-L-fuconate 4-dehydrogenase: A1122_18070.
2,3,5-Trichlorodienelactone <=> 2,3,5-Trichloromaleylacetate. 2,3,5-Trichlorodienelactone + H2O <=> 2,3,5-Trichloromaleylacetate (R09136, EC 3.1.1.45). Catalysed by carboxymethylenebutenolidase: A1122_06910.
3-Chloro-2-methyldienelactone <=> 3-Chloro-2-methylmaleylacetate. 3-Chloro-2-methyldienelactone + H2O <=> 3-Chloro-2-methylmaleylacetate (R09220, EC 3.1.1.45). Catalysed by carboxymethylenebutenolidase: A1122_06910.
2-Chloro-5-methyl-cis-dienelactone <=> 2-Chloro-5-methylmaleylacetate. 2-Chloro-5-methyl-cis-dienelactone + H2O <=> 2-Chloro-5-methylmaleylacetate (R09222, EC 3.1.1.45). Catalysed by carboxymethylenebutenolidase: A1122_06910.
1D-chiro-Inositol <=> 1-Keto-D-chiro-inositol. 1D-chiro-Inositol + NAD+ <=> 1-Keto-D-chiro-inositol + NADH + H+ (R09951, EC 1.1.1.369). Catalysed by myo-inositol 2-dehydrogenase / D-chiro-inositol 1-dehydrogenase: A1122_13215, A1122_13220.
Methanesulfonic acid <=> Sulfite. Methanesulfonic acid + Reduced FMN + Oxygen <=> FMN + Sulfite + H2O + Formaldehyde (R10206, EC 1.14.14.34, 1.14.14.5). Catalysed by FMN reductase: A1122_07525; alkanesulfonate monooxygenase: A1122_07535.
3,24-Dioxocholest-4-en-26-oyl-CoA <=> 3-Oxochol-4-en-24-oyl-CoA. 3,24-Dioxocholest-4-en-26-oyl-CoA + CoA <=> 3-Oxochol-4-en-24-oyl-CoA + Propanoyl-CoA (R13467, EC 2.3.1.16). Catalysed by acetyl-CoA acyltransferase: fadA, fadI.
3,22-Dioxochol-4-en-24-oyl-CoA <=> 3-Oxopregnene-20-carboxyl-CoA. 3,22-Dioxochol-4-en-24-oyl-CoA + CoA <=> 3-Oxopregnene-20-carboxyl-CoA + Acetyl-CoA (R13471, EC 2.3.1.16). Catalysed by acetyl-CoA acyltransferase: fadA, fadI.
3-[(3aS,4S,5R,7aS)-5-Hydroxy-7a-methyl-1-oxooctahydro-1H-inden-4-yl]-3-oxopropanoyl-CoA <=> (3aS,4S,5R,7aS)-5-Hydroxy-7a-methyl-1-oxooctahydro-1H-indene-4-carboxyl-CoA + Acetyl-CoA. 3-[(3aS,4S,5R,7aS)-5-Hydroxy-7a-methyl-1-oxooctahydro-1H-inden-4-yl]-3-oxopropanoyl-CoA + CoA <=> (3aS,4S,5R,7aS)-5-Hydroxy-7a-methyl-1-oxooctahydro-1H-indene-4-carboxyl-CoA + Acetyl-CoA (R13479, EC 2.3.1.16). Catalysed by acetyl-CoA acyltransferase: fadA, fadI.
9-Carboxy-6-methyl-3,7-dioxononanoyl-CoA <=> 7-Carboxy-4-methyl-5-oxoheptanoyl-CoA. 9-Carboxy-6-methyl-3,7-dioxononanoyl-CoA + CoA <=> 7-Carboxy-4-methyl-5-oxoheptanoyl-CoA + Acetyl-CoA (R13483, EC 2.3.1.16). Catalysed by acetyl-CoA acyltransferase: fadA, fadI.

## Other genes on the map
A1122_17255: 5-keto-4-deoxyuronate isomerase [K01815; EC 5.3.1.17]
A1122_11780: adrenodoxin family ferredoxin [K04755]
A1122_17250: pectin degradation protein [K26933; EC 4.2.99.25]

The pathway described above: Microbial metabolism in diverse environments - Yersinia pestis A1122
KEGG pathway ypt01120

## Modules complete in this genome
Pentose phosphate pathway (Pentose phosphate cycle) (M00004)
Pentose phosphate pathway, oxidative phase, glucose-6P => ribulose-5P (M00006)
Pentose phosphate pathway, non-oxidative phase, fructose-6P => ribose-5P (M00007)
Entner-Doudoroff pathway, glucose-6P => glyceraldehyde-3P + pyruvate (M00008)
Assimilatory sulfate reduction, sulfate => H2S (M00176)
Homoprotocatechuate degradation, homoprotocatechuate => 2-oxohept-3-enedioate (M00533)
Dissimilatory nitrate reduction, nitrate => ammonia (M00530)
Galacturonate degradation, bacteria, galacturonate => pyruvate + glyceraldehyde-3P (M00631)
Phosphate acetyltransferase-acetate kinase pathway, acetyl-CoA => acetate (M00579)
CAM (Crassulacean acid metabolism), dark (M00168)
